A KEGG organism pathway
Organism: Usitatibacter palustris (Prokaryotes > Bacteria > Betaproteobacteria > Usitatibacter) (part 4 of 8)
Projected from a reference pathway through KEGG orthologs, so not all of it need apply to this organism.

Reaction sequence 50:
Step 2: gamma-L-Glutamyl-L-cysteine <=> Glutathione. ATP + gamma-L-Glutamyl-L-cysteine + Glycine <=> ADP + Orthophosphate + Glutathione (R00497, EC 6.3.2.3). Catalysed by glutathione synthase: gshB (DSM104440_03726).

Reaction sequence 51:
Step 1: L-Proline <=> (S)-1-Pyrroline-5-carboxylate. L-Proline + Quinone <=> (S)-1-Pyrroline-5-carboxylate + Hydroquinone (R01253, EC 1.5.5.2). Catalysed by RHH-type transcriptional regulator, proline utilization regulon repressor / proline dehydrogenase / delta 1-pyrroline-5-carboxylate dehydrogenase: putA (DSM104440_02940).
Step 2: (S)-1-Pyrroline-5-carboxylate <=> L-Glutamate 5-semialdehyde. L-Glutamate 5-semialdehyde <=> (S)-1-Pyrroline-5-carboxylate + H2O (R03314). Non-enzymatic.
Step 3: L-Glutamate 5-semialdehyde <=> L-Glutamate. L-Glutamate 5-semialdehyde + NADP+ + H2O <=> L-Glutamate + NADPH + H+ (R13148, EC 1.2.1.88). Catalysed by RHH-type transcriptional regulator, proline utilization regulon repressor / proline dehydrogenase / delta 1-pyrroline-5-carboxylate dehydrogenase: putA.

Reaction sequence 52:
Step 1: GDP-mannose <=> GDP-4-dehydro-6-deoxy-D-mannose. GDP-mannose <=> GDP-4-dehydro-6-deoxy-D-mannose + H2O (R00888, EC 4.2.1.47). Catalysed by GDPmannose 4,6-dehydratase: gmd_1 (DSM104440_03320), gmd_2 (DSM104440_03321).
Step 2: GDP-4-dehydro-6-deoxy-D-mannose <=> GDP-L-fucose. GDP-L-fucose + NADP+ <=> GDP-4-dehydro-6-deoxy-D-mannose + NADPH + H+ (R05692, EC 1.1.1.271). Catalysed by GDP-L-fucose synthase: fcl_2 (DSM104440_03319).

Reaction sequence 53:
Step 1: UDP-glucose <=> UDP-glucuronate. UDP-glucose + H2O + 2 NAD+ <=> UDP-glucuronate + 2 NADH + 2 H+ (R00286, EC 1.1.1.22). Catalysed by UDPglucose 6-dehydrogenase: rkpK (DSM104440_02356).
Step 2: UDP-glucuronate <=> UDP-D-galacturonate (R01385, EC 5.1.3.6). Catalysed by UDP-glucuronate 4-epimerase: wbgU (DSM104440_02492).

Reaction sequence 54 (genes listed for only part of it):
Step 1: Acetyl-CoA <=> Pyruvate. Reaction R01196 (porA, DSM104440_00992, padE, korA, DSM104440_01860), as in the alternative to steps 1-3 of reaction sequence 46.
Step 2: Pyruvate <=> Phosphoenolpyruvate. ATP + Pyruvate + H2O <=> AMP + Phosphoenolpyruvate + Orthophosphate (R00199, EC 2.7.9.2). Catalysed by pyruvate, water dikinase: DSM104440_00960.
Step 3: Phosphoenolpyruvate <=> Oxaloacetate. Orthophosphate + Oxaloacetate <=> H2O + Phosphoenolpyruvate + CO2 (R00345, EC 4.1.1.31). Catalysed by phosphoenolpyruvate carboxylase: ppc (DSM104440_03774).
Step 4: Oxaloacetate <=> (S)-Malate. Reaction R00342 (mdh_2), as in step 10 of reaction sequence 3.
Step 5: (S)-Malate <=> Fumarate. Reaction R01082 (fumA, ttdA, fumC), as in step 9 of reaction sequence 3.
Step 6: Fumarate <=> Succinate. Reaction R02164 (frdA_1, sdhA, sdhB, sdhC, sdhD, frdA_2, frdB_2, DSM104440_03456, DSM104440_03455, frdB_1, frdC), as in step 8 of reaction sequence 3.
Step 7: Succinate <=> Succinyl-CoA. Reaction R00405 (sucD, sucC), as in step 7 of reaction sequence 3.
Step 8: Succinyl-CoA <=> 2-Oxoglutarate. Reaction R01197 (korA, DSM104440_01860), as in the alternative to steps 4-5 of reaction sequence 3.
Step 9: 2-Oxoglutarate <=> Isocitrate. Reaction R00267 (icd), as in step 3 of reaction sequence 3.
Step 10: Isocitrate <=> cis-Aconitate. Reaction R01900 (citB), as in step 2 of reaction sequence 3.
Step 11: cis-Aconitate <=> Citrate. Reaction R01325 (citB), as in step 2 of reaction sequence 3.
Step 12: Citrate <=> (3S)-Citryl-CoA. Reaction R01322. No gene is listed for this step.
Step 13: (3S)-Citryl-CoA <=> Oxaloacetate + Acetyl-CoA. Reaction R00354. No gene is listed for this step.

Reaction sequence 55 (genes listed for only part of it):
Step 1: UDP-N-acetyl-alpha-D-glucosamine <=> UDP-3-O-(3-hydroxytetradecanoyl)-N-acetylglucosamine. (3R)-3-Hydroxytetradecanoyl-[acyl-carrier protein] + UDP-N-acetyl-alpha-D-glucosamine <=> Acyl-carrier protein + UDP-3-O-(3-hydroxytetradecanoyl)-N-acetylglucosamine (R04567, EC 2.3.1.129). Catalysed by UDP-N-acetylglucosamine acyltransferase: lpxA (DSM104440_00951).
Step 2: UDP-3-O-(3-hydroxytetradecanoyl)-N-acetylglucosamine <=> UDP-3-O-(3-hydroxytetradecanoyl)-D-glucosamine. UDP-3-O-(3-hydroxytetradecanoyl)-N-acetylglucosamine + H2O <=> UDP-3-O-(3-hydroxytetradecanoyl)-D-glucosamine + Acetate (R04587, EC 3.5.1.108). Catalysed by UDP-3-O-[3-hydroxymyristoyl] N-acetylglucosamine deacetylase: lpxC (DSM104440_00651).
Step 3: UDP-3-O-(3-hydroxytetradecanoyl)-D-glucosamine <=> UDP-2,3-bis(3-hydroxytetradecanoyl)glucosamine. UDP-3-O-(3-hydroxytetradecanoyl)-D-glucosamine + (3R)-3-Hydroxytetradecanoyl-[acyl-carrier protein] <=> UDP-2,3-bis(3-hydroxytetradecanoyl)glucosamine + Acyl-carrier protein (R04550, EC 2.3.1.191). Catalysed by UDP-3-O-[3-hydroxymyristoyl] glucosamine N-acyltransferase: lpxD (DSM104440_00949).
Step 4: UDP-2,3-bis(3-hydroxytetradecanoyl)glucosamine <=> Lipid X. UDP-2,3-bis(3-hydroxytetradecanoyl)glucosamine + H2O <=> UMP + Lipid X (R04549, EC 3.6.1.54). Catalysed by UDP-2,3-diacylglucosamine hydrolase: lpxH_1 (DSM104440_01498).
Step 5: UDP-2,3-bis(3-hydroxytetradecanoyl)glucosamine + Lipid X <=> Lipid A disaccharide. UDP-2,3-bis(3-hydroxytetradecanoyl)glucosamine + Lipid X <=> UDP + Lipid A disaccharide (R04606, EC 2.4.1.182). Catalysed by lipid-A-disaccharide synthase: lpxB (DSM104440_00952).
Step 6: Lipid A disaccharide <=> 2,3,2'3'-Tetrakis(3-hydroxytetradecanoyl)-D-glucosaminyl-1,6-beta-D-glucosamine 1,4'-bisphosphate. ATP + Lipid A disaccharide <=> ADP + 2,3,2'3'-Tetrakis(3-hydroxytetradecanoyl)-D-glucosaminyl-1,6-beta-D-glucosamine 1,4'-bisphosphate (R04657, EC 2.7.1.130). Catalysed by tetraacyldisaccharide 4'-kinase: lpxK (DSM104440_02807).
Step 7: 2,3,2'3'-Tetrakis(3-hydroxytetradecanoyl)-D-glucosaminyl-1,6-beta-D-glucosamine 1,4'-bisphosphate <=> 3-Deoxy-D-manno-octulosonyl-lipid IV(A). 2,3,2'3'-Tetrakis(3-hydroxytetradecanoyl)-D-glucosaminyl-1,6-beta-D-glucosamine 1,4'-bisphosphate + CMP-3-deoxy-D-manno-octulosonate <=> 3-Deoxy-D-manno-octulosonyl-lipid IV(A) + CMP (R04658, EC 2.4.99.12). Catalysed by 3-deoxy-D-manno-octulosonic-acid transferase: waaA (DSM104440_00056).
Step 8: 3-Deoxy-D-manno-octulosonyl-lipid IV(A) <=> KDO2-lipid IVA. 3-Deoxy-D-manno-octulosonyl-lipid IV(A) + CMP-3-deoxy-D-manno-octulosonate <=> KDO2-lipid IVA + CMP (R05074, EC 2.4.99.13). Catalysed by 3-deoxy-D-manno-octulosonic-acid transferase: waaA.
Step 9: KDO2-lipid IVA <=> Lauroyl-KDO2-lipid IV(A). Dodecanoyl-[acyl-carrier protein] + KDO2-lipid IVA <=> Lauroyl-KDO2-lipid IV(A) + Acyl-carrier protein (R05146, EC 2.3.1.241). Catalysed by Kdo2-lipid IVA lauroyltransferase/acyltransferase: lpxP (DSM104440_03115), lpxL_2 (DSM104440_03118).
Step 10: Lauroyl-KDO2-lipid IV(A) <=> KDO2-lipid A. Reaction R05075. No gene is listed for this step.

Reaction sequence 56 (genes listed for only part of it):
Step 1: D-Ribulose 1,5-bisphosphate <=> 2-Phosphoglycolate + 3-Phospho-D-glycerate. Reaction R03140. No gene is listed for this step.
Step 2: 2-Phosphoglycolate <=> Glycolate. 2-Phosphoglycolate + H2O <=> Glycolate + Orthophosphate (R01334, EC 3.1.3.18). Catalysed by phosphoglycolate phosphatase: DSM104440_00663, DSM104440_02036, gph (DSM104440_02239).
Step 3: Glycolate + Oxygen <=> Glyoxylate + Hydrogen peroxide (R00475, EC 1.1.3.15). Catalysed by glycolate dehydrogenase FAD-linked subunit: DSM104440_00762, DSM104440_00763; glycolate dehydrogenase FAD-binding subunit: DSM104440_00764; glycolate dehydrogenase iron-sulfur subunit: lutA_1 (DSM104440_00765).
Step 4: Hydrogen peroxide => Oxygen. 2 Hydrogen peroxide <=> Oxygen + 2 H2O (R00009, EC 1.11.1.6). Catalysed by catalase: katE (DSM104440_01952).
Step 5: From the product of step 3: Glyoxylate + L-Glutamate <=> 2-Oxoglutarate + Glycine. Glycine + 2-Oxoglutarate <=> Glyoxylate + L-Glutamate (R00372, EC 2.6.1.44). Catalysed by alanine-glyoxylate transaminase / serine-glyoxylate transaminase / serine-pyruvate transaminase: sgaA_1 (DSM104440_01987), sgaA_2 (DSM104440_02332), pucG (DSM104440_03093).
  Alternative to step 5: Glyoxylate <=> Glycine. L-Alanine + Glyoxylate <=> Pyruvate + Glycine (R00369, EC 2.6.1.44). Catalysed by alanine-glyoxylate transaminase / serine-glyoxylate transaminase / serine-pyruvate transaminase: sgaA_1, sgaA_2, pucG.
Step 6: Glycine <=> L-Serine. Reaction R00945 (glyA_1, glyA_2), as in step 1 of reaction sequence 34.
Step 7: L-Serine + Glyoxylate <=> Hydroxypyruvate + Glycine (R00588, EC 2.6.1.45). Catalysed by alanine-glyoxylate transaminase / serine-glyoxylate transaminase / serine-pyruvate transaminase: sgaA_1, sgaA_2, pucG.
Step 8: Hydroxypyruvate <=> D-Glycerate. D-Glycerate + NAD+ <=> Hydroxypyruvate + NADH + H+ (R01388, EC 1.1.1.81). Catalysed by glyoxylate/hydroxypyruvate/2-ketogluconate reductase: ghrB_2 (DSM104440_03019). Alternatively: D-Glycerate + NADP+ <=> Hydroxypyruvate + NADPH + H+ (R01392, EC 1.1.1.79, 1.1.1.81). Catalysed by glyoxylate/hydroxypyruvate/2-ketogluconate reductase: ghrB_2.
Step 9: D-Glycerate <=> 3-Phospho-D-glycerate. Reaction R01514. No gene is listed for this step.
Step 10: From the product of step 7: Glycine <=> Ammonia. Reaction R01221 (gcvP, sthA_1, pdhD, lpd, gcvT, gcvH), as in step 4 of reaction sequence 35.

Reaction sequence 57 (genes listed for only part of it):
Step 1: CO2 + D-Ribulose 1,5-bisphosphate <=> 3-Phospho-D-glycerate. Reaction R00024. No gene is listed for this step.
Step 2: 3-Phospho-D-glycerate <=> 3-Phospho-D-glyceroyl phosphate. Reaction R01512 (pgk), as in step 7 of reaction sequence 9.
Step 3: 3-Phospho-D-glyceroyl phosphate <=> D-Glyceraldehyde 3-phosphate. Reaction R01061 (gap), as in step 6 of reaction sequence 9.
Step 4: D-Glyceraldehyde 3-phosphate <=> Glycerone phosphate. Reaction R01015 (tpiA), as in step 5 of reaction sequence 9.
Step 5: D-Glyceraldehyde 3-phosphate + Glycerone phosphate <=> D-Fructose 1,6-bisphosphate. Reaction R01068 (cbbA), as in step 4 of reaction sequence 9.
Step 6: D-Fructose 1,6-bisphosphate <=> D-Fructose 6-phosphate. Reaction R00762. No gene is listed for this step.
Step 7: D-Fructose 6-phosphate + D-Glyceraldehyde 3-phosphate <=> D-Erythrose 4-phosphate + D-Xylulose 5-phosphate (R01067, EC 2.2.1.1). Catalysed by transketolase: tktA (DSM104440_03268).
Step 8: D-Erythrose 4-phosphate + Glycerone phosphate <=> Sedoheptulose 1,7-bisphosphate. Sedoheptulose 1,7-bisphosphate <=> Glycerone phosphate + D-Erythrose 4-phosphate (R01829, EC 4.1.2.13). Catalysed by fructose-bisphosphate aldolase, class II: cbbA.
Step 9: From the product of step 7: D-Erythrose 4-phosphate + D-Fructose 6-phosphate <=> Sedoheptulose 7-phosphate + D-Glyceraldehyde 3-phosphate. Reaction R08575. No gene is listed for this step.
Step 10: From the product of step 8: Sedoheptulose 1,7-bisphosphate <=> Sedoheptulose 7-phosphate. Reaction R01845. No gene is listed for this step.
Step 11: Sedoheptulose 7-phosphate + D-Glyceraldehyde 3-phosphate <=> D-Ribose 5-phosphate + D-Xylulose 5-phosphate (R01641, EC 2.2.1.1). Catalysed by transketolase: tktA.
Step 12: D-Ribose 5-phosphate <=> D-Ribulose 5-phosphate (R01056, EC 5.3.1.6). Catalysed by ribose 5-phosphate isomerase A: rpiA (DSM104440_03257).
Step 13: From the product of step 11: D-Xylulose 5-phosphate <=> D-Ribulose 5-phosphate. D-Ribulose 5-phosphate <=> D-Xylulose 5-phosphate (R01529, EC 5.1.3.1). Catalysed by ribulose-phosphate 3-epimerase: rpe (DSM104440_00477).
Step 14: D-Ribulose 5-phosphate <=> D-Ribulose 1,5-bisphosphate. Reaction R01523. No gene is listed for this step.

Reaction sequence 58 (genes listed for only part of it):
Step 1: GTP <=> 2,5-Diamino-6-(5-phospho-D-ribosylamino)pyrimidin-4(3H)-one. GTP + 4 H2O <=> Formate + 2,5-Diamino-6-(5-phospho-D-ribosylamino)pyrimidin-4(3H)-one + 2 Orthophosphate (R00425, EC 3.5.4.25). Catalysed by 3,4-dihydroxy 2-butanone 4-phosphate synthase / GTP cyclohydrolase II: ribBA (DSM104440_01532).
Step 2: 2,5-Diamino-6-(5-phospho-D-ribosylamino)pyrimidin-4(3H)-one <=> 5-Amino-6-(5'-phosphoribosylamino)uracil. 2,5-Diamino-6-(5-phospho-D-ribosylamino)pyrimidin-4(3H)-one + H2O <=> 5-Amino-6-(5'-phosphoribosylamino)uracil + Ammonia (R03459, EC 3.5.4.26). Catalysed by diaminohydroxyphosphoribosylaminopyrimidine deaminase / 5-amino-6-(5-phosphoribosylamino)uracil reductase: ribD (DSM104440_01530).
Step 3: 5-Amino-6-(5'-phosphoribosylamino)uracil <=> 5-Amino-6-(5'-phospho-D-ribitylamino)uracil. 5-Amino-6-(5'-phospho-D-ribitylamino)uracil + NADP+ <=> 5-Amino-6-(5'-phosphoribosylamino)uracil + NADPH + H+ (R03458, EC 1.1.1.193). Catalysed by diaminohydroxyphosphoribosylaminopyrimidine deaminase / 5-amino-6-(5-phosphoribosylamino)uracil reductase: ribD.
Step 4: 5-Amino-6-(5'-phospho-D-ribitylamino)uracil <=> 5-Amino-6-(1-D-ribitylamino)uracil. Reaction R07280. No gene is listed for this step.
Step 5: New starting compound: D-Ribulose 5-phosphate <=> L-3,4-Dihydroxybutan-2-one 4-phosphate. D-Ribulose 5-phosphate <=> L-3,4-Dihydroxybutan-2-one 4-phosphate + Formate (R07281, EC 4.1.99.12). Catalysed by 3,4-dihydroxy 2-butanone 4-phosphate synthase / GTP cyclohydrolase II: ribBA.
Step 6: 5-Amino-6-(1-D-ribitylamino)uracil + L-3,4-Dihydroxybutan-2-one 4-phosphate <=> 6,7-Dimethyl-8-(D-ribityl)lumazine. 5-Amino-6-(1-D-ribitylamino)uracil + L-3,4-Dihydroxybutan-2-one 4-phosphate <=> 6,7-Dimethyl-8-(D-ribityl)lumazine + 2 H2O + Orthophosphate (R04457, EC 2.5.1.78). Catalysed by 6,7-dimethyl-8-ribityllumazine synthase: ribH (DSM104440_01533).
Step 7: 6,7-Dimethyl-8-(D-ribityl)lumazine <=> Riboflavin. 2 6,7-Dimethyl-8-(D-ribityl)lumazine <=> Riboflavin + 5-Amino-6-(1-D-ribitylamino)uracil (R00066, EC 2.5.1.9). Catalysed by riboflavin synthase: ribE (DSM104440_01531).
Step 8: Riboflavin <=> FMN. ATP + Riboflavin <=> ADP + FMN (R00549, EC 2.7.1.26). Catalysed by riboflavin kinase / FMN adenylyltransferase: ribF (DSM104440_03244).
Step 9: FMN <=> FAD. ATP + FMN <=> Diphosphate + FAD (R00161, EC 2.7.7.2). Catalysed by riboflavin kinase / FMN adenylyltransferase: ribF.

Reaction sequence 59 (genes listed for only part of it):
Step 1: Oxaloacetate <=> Phosphoenolpyruvate. GTP + Oxaloacetate <=> GDP + Phosphoenolpyruvate + CO2 (R00431, EC 4.1.1.32). Catalysed by phosphoenolpyruvate carboxykinase (GTP): pckG (DSM104440_02871). Alternatively: ITP + Oxaloacetate <=> IDP + Phosphoenolpyruvate + CO2 (R00726, EC 4.1.1.32). Catalysed by phosphoenolpyruvate carboxykinase (GTP): pckG.
Step 2: Phosphoenolpyruvate <=> 2-Phospho-D-glycerate. Reaction R00658 (eno), as in step 9 of reaction sequence 9.
Step 3: 2-Phospho-D-glycerate <=> 3-Phospho-D-glycerate. Reaction R01518 (gpmA, pspB), as in step 8 of reaction sequence 9.
Step 4: 3-Phospho-D-glycerate <=> 3-Phospho-D-glyceroyl phosphate. Reaction R01512 (pgk), as in step 7 of reaction sequence 9.
Step 5: 3-Phospho-D-glyceroyl phosphate <=> D-Glyceraldehyde 3-phosphate. Reaction R01061 (gap), as in step 6 of reaction sequence 9.
Step 6: D-Glyceraldehyde 3-phosphate <=> Glycerone phosphate. Reaction R01015 (tpiA), as in step 5 of reaction sequence 9.
Step 7: Glycerone phosphate + D-Glyceraldehyde 3-phosphate <=> D-Fructose 1,6-bisphosphate. Reaction R01068 (cbbA), as in step 4 of reaction sequence 9.
Step 8: D-Fructose 1,6-bisphosphate <=> D-Fructose 6-phosphate. Reaction R00762. No gene is listed for this step.

Reaction sequence 60 (genes listed for only part of it):
Step 1: beta-D-Glucose 6-phosphate <=> D-Glucono-1,5-lactone 6-phosphate. beta-D-Glucose 6-phosphate + NADP+ <=> D-Glucono-1,5-lactone 6-phosphate + NADPH + H+ (R02736, EC 1.1.1.363, 1.1.1.49). Catalysed by glucose-6-phosphate 1-dehydrogenase: zwf (DSM104440_03570). Alternatively: beta-D-Glucose 6-phosphate + NAD+ <=> D-Glucono-1,5-lactone 6-phosphate + NADH + H+ (R10907, EC 1.1.1.363). Catalysed by glucose-6-phosphate 1-dehydrogenase: zwf.
Step 2: D-Glucono-1,5-lactone 6-phosphate <=> 6-Phospho-D-gluconate. Reaction R02035. No gene is listed for this step.
Step 3: 6-Phospho-D-gluconate <=> D-Ribulose 5-phosphate. Reaction R01528 or R10221. No gene is listed for this step.
Step 4: D-Ribulose 5-phosphate <=> D-Xylulose 5-phosphate. Reaction R01529 (rpe), as in step 13 of reaction sequence 57.
Step 5: From the product of step 3: D-Ribulose 5-phosphate <=> D-Ribose 5-phosphate. Reaction R01056 (rpiA), as in step 12 of reaction sequence 57.
Step 6: D-Ribose 5-phosphate + D-Xylulose 5-phosphate <=> Sedoheptulose 7-phosphate + D-Glyceraldehyde 3-phosphate. Reaction R01641 (tktA), as in step 11 of reaction sequence 57.
Step 7: Sedoheptulose 7-phosphate + D-Glyceraldehyde 3-phosphate <=> D-Erythrose 4-phosphate + D-Fructose 6-phosphate. Reaction R08575. No gene is listed for this step.
Step 8: D-Erythrose 4-phosphate + D-Xylulose 5-phosphate <=> D-Fructose 6-phosphate + D-Glyceraldehyde 3-phosphate. Reaction R01067 (tktA), as in step 7 of reaction sequence 57.
Step 9: D-Fructose 6-phosphate <=> alpha-D-Glucose 6-phosphate. Reaction R13199 (pgi), as in step 2 of reaction sequence 9.
Step 10: alpha-D-Glucose 6-phosphate <=> beta-D-Glucose 6-phosphate (R02739, EC 5.3.1.9). Catalysed by glucose-6-phosphate isomerase: pgi.

Reaction sequence 61 (genes listed for only part of it):
Step 1: Chorismate <=> 4-Hydroxybenzoate. 4-Hydroxybenzoate + Pyruvate <=> Chorismate (R01302, EC 4.1.3.40). Catalysed by chorismate lyase: ubiC (DSM104440_00097).
Step 2: 4-Hydroxybenzoate + all-trans-Polyprenyl diphosphate <=> 4-Hydroxy-3-polyprenylbenzoate. all-trans-Polyprenyl diphosphate + 4-Hydroxybenzoate <=> 4-Hydroxy-3-polyprenylbenzoate + Diphosphate (R05000, EC 2.5.1.39). Catalysed by 4-hydroxybenzoate polyprenyltransferase: ubiA (DSM104440_00098).
Step 3: 4-Hydroxy-3-polyprenylbenzoate <=> 2-Polyprenylphenol. Reaction R04985. No gene is listed for this step.
Step 4: 2-Polyprenylphenol <=> 2-Polyprenyl-6-hydroxyphenol. 2-Polyprenylphenol + NADPH + H+ + Oxygen <=> 2-Polyprenyl-6-hydroxyphenol + NADP+ + H2O (R08768, EC 1.14.13.240). Catalysed by 2-polyprenylphenol 6-hydroxylase: ubiI (DSM104440_00473).
Step 5: 2-Polyprenyl-6-hydroxyphenol <=> 2-Polyprenyl-6-methoxyphenol. 2-Polyprenyl-6-hydroxyphenol + S-Adenosyl-L-methionine <=> 2-Polyprenyl-6-methoxyphenol + S-Adenosyl-L-homocysteine (R08769, EC 2.1.1.222). Catalysed by 2-polyprenyl-6-hydroxyphenyl methylase / 3-demethylubiquinone-9 3-methyltransferase: ubiG (DSM104440_02375).
Step 6: 2-Polyprenyl-6-methoxyphenol <=> 2-Methoxy-6-all-trans-polyprenyl-1,4-benzoquinol. 2-Polyprenyl-6-methoxyphenol + Oxygen <=> 2-Methoxy-6-all-trans-polyprenyl-1,4-benzoquinol + H2O (R12658, EC 1.14.13.-). Catalysed by 2-octaprenyl-6-methoxyphenol hydroxylase: ubiH (DSM104440_00472).
Step 7: 2-Methoxy-6-all-trans-polyprenyl-1,4-benzoquinol <=> 5-Methoxy-2-methyl-3-(all-trans-polyprenyl)benzene-1,4-diol. S-Adenosyl-L-methionine + 2-Methoxy-6-all-trans-polyprenyl-1,4-benzoquinol <=> S-Adenosyl-L-homocysteine + 5-Methoxy-2-methyl-3-(all-trans-polyprenyl)benzene-1,4-diol (R09737, EC 2.1.1.201). Catalysed by demethylmenaquinone methyltransferase / 2-methoxy-6-polyprenyl-1,4-benzoquinol methylase: DSM104440_01402, ubiE (DSM104440_03652).
Step 8: 5-Methoxy-2-methyl-3-(all-trans-polyprenyl)benzene-1,4-diol <=> 3-Demethylubiquinol. 5-Methoxy-2-methyl-3-(all-trans-polyprenyl)benzene-1,4-diol + Reduced acceptor + Oxygen <=> 3-Demethylubiquinol + Acceptor + H2O (R12067, EC 1.14.99.60). Catalysed by 3-demethoxyubiquinol 3-hydroxylase: coq7 (DSM104440_00483).
Step 9: 3-Demethylubiquinol <=> Ubiquinol. S-Adenosyl-L-methionine + 3-Demethylubiquinol <=> S-Adenosyl-L-homocysteine + Ubiquinol (R12657, EC 2.1.1.64). Catalysed by 2-polyprenyl-6-hydroxyphenyl methylase / 3-demethylubiquinone-9 3-methyltransferase: ubiG.

Reaction sequence 62 (genes listed for only part of it):
Step 1: D-Glyceraldehyde 3-phosphate + Pyruvate <=> 1-Deoxy-D-xylulose 5-phosphate. Pyruvate + D-Glyceraldehyde 3-phosphate <=> 1-Deoxy-D-xylulose 5-phosphate + CO2 (R05636, EC 2.2.1.7). Catalysed by 1-deoxy-D-xylulose-5-phosphate synthase: dxs (DSM104440_03403).
Step 2: 1-Deoxy-D-xylulose 5-phosphate <=> 2-C-Methyl-D-erythritol 4-phosphate. 2-C-Methyl-D-erythritol 4-phosphate + NADP+ <=> 1-Deoxy-D-xylulose 5-phosphate + NADPH + H+ (R05688, EC 1.1.1.267). Catalysed by 1-deoxy-D-xylulose-5-phosphate reductoisomerase: dxr (DSM104440_00945).
Step 3: 2-C-Methyl-D-erythritol 4-phosphate <=> 4-(Cytidine 5'-diphospho)-2-C-methyl-D-erythritol. 2-C-Methyl-D-erythritol 4-phosphate + CTP <=> 4-(Cytidine 5'-diphospho)-2-C-methyl-D-erythritol + Diphosphate (R05633, EC 2.7.7.60). Catalysed by 2-C-methyl-D-erythritol 4-phosphate cytidylyltransferase: ispD (DSM104440_02323).
Step 4: 4-(Cytidine 5'-diphospho)-2-C-methyl-D-erythritol <=> 2-Phospho-4-(cytidine 5'-diphospho)-2-C-methyl-D-erythritol. 4-(Cytidine 5'-diphospho)-2-C-methyl-D-erythritol + ATP <=> 2-Phospho-4-(cytidine 5'-diphospho)-2-C-methyl-D-erythritol + ADP (R05634, EC 2.7.1.148). Catalysed by 4-diphosphocytidyl-2-C-methyl-D-erythritol kinase: ispE (DSM104440_00423).
Step 5: 2-Phospho-4-(cytidine 5'-diphospho)-2-C-methyl-D-erythritol <=> 2-C-Methyl-D-erythritol 2,4-cyclodiphosphate. 2-Phospho-4-(cytidine 5'-diphospho)-2-C-methyl-D-erythritol <=> 2-C-Methyl-D-erythritol 2,4-cyclodiphosphate + CMP (R05637, EC 4.6.1.12). Catalysed by 2-C-methyl-D-erythritol 2,4-cyclodiphosphate synthase: ispF (DSM104440_02322).
Step 6: 2-C-Methyl-D-erythritol 2,4-cyclodiphosphate <=> 1-Hydroxy-2-methyl-2-butenyl 4-diphosphate. 2-C-Methyl-D-erythritol 2,4-cyclodiphosphate + 2 Reduced ferredoxin <=> 1-Hydroxy-2-methyl-2-butenyl 4-diphosphate + H2O + 2 Oxidized ferredoxin (R08689, EC 1.17.7.1). Catalysed by (E)-4-hydroxy-3-methylbut-2-enyl-diphosphate synthase: ispG (DSM104440_02529). Alternatively: 1-Hydroxy-2-methyl-2-butenyl 4-diphosphate + H2O + Oxidized flavodoxin <=> 2-C-Methyl-D-erythritol 2,4-cyclodiphosphate + Reduced flavodoxin (R10859, EC 1.17.7.3). Catalysed by (E)-4-hydroxy-3-methylbut-2-enyl-diphosphate synthase: ispG.
Step 7: 1-Hydroxy-2-methyl-2-butenyl 4-diphosphate <=> Isopentenyl diphosphate. 1-Hydroxy-2-methyl-2-butenyl 4-diphosphate + 2 Reduced ferredoxin + 2 H+ <=> Isopentenyl diphosphate + 2 Oxidized ferredoxin + H2O (R05884, EC 1.17.7.4). Catalysed by 4-hydroxy-3-methylbut-2-en-1-yl diphosphate reductase: ispH (DSM104440_03247).
Step 8: Isopentenyl diphosphate <=> Dimethylallyl diphosphate. Reaction R01123. No gene is listed for this step.

Reaction sequence 63 (genes listed for only part of it):
Step 1: Chorismate <=> 4-Hydroxybenzoate. Reaction R01302 (ubiC), as in step 1 of reaction sequence 61.
Step 2: 4-Hydroxybenzoate + all-trans-Polyprenyl diphosphate <=> 4-Hydroxy-3-polyprenylbenzoate. Reaction R05000 (ubiA), as in step 2 of reaction sequence 61.
Step 3: 4-Hydroxy-3-polyprenylbenzoate <=> 2-Polyprenylphenol. Reaction R04985. No gene is listed for this step.
Step 4: 2-Polyprenylphenol <=> 2-Polyprenyl-6-hydroxyphenol. 2-Polyprenylphenol + Prephenate + Acceptor <=> 2-Polyprenyl-6-hydroxyphenol + Phenylpyruvate + CO2 + Reduced acceptor (R13439, EC 1.97.1.15). Catalysed by 2-(all-trans-polyprenyl)phenol 6-hydroxylase (prephenate) UbiU: yhbU (DSM104440_01064); 2-(all-trans-polyprenyl)phenol 6-hydroxylase (prephenate) UbiV: DSM104440_01063.
Step 5: 2-Polyprenyl-6-hydroxyphenol <=> 2-Polyprenyl-6-methoxyphenol. Reaction R08769 (ubiG), as in step 5 of reaction sequence 61.
Step 6: 2-Polyprenyl-6-methoxyphenol <=> 2-Methoxy-6-all-trans-polyprenyl-1,4-benzoquinol. 2-Polyprenyl-6-methoxyphenol + Prephenate + Acceptor <=> 2-Methoxy-6-all-trans-polyprenyl-1,4-benzoquinol + Phenylpyruvate + CO2 + Reduced acceptor (R13440, EC 1.97.1.15). Catalysed by 2-(all-trans-polyprenyl)phenol 6-hydroxylase (prephenate) UbiU: yhbU; 2-(all-trans-polyprenyl)phenol 6-hydroxylase (prephenate) UbiV: DSM104440_01063.
Step 7: 2-Methoxy-6-all-trans-polyprenyl-1,4-benzoquinol <=> 5-Methoxy-2-methyl-3-(all-trans-polyprenyl)benzene-1,4-diol. Reaction R09737 (DSM104440_01402, ubiE), as in step 7 of reaction sequence 61.
Step 8: 5-Methoxy-2-methyl-3-(all-trans-polyprenyl)benzene-1,4-diol <=> 3-Demethylubiquinol. 5-Methoxy-2-methyl-3-(all-trans-polyprenyl)benzene-1,4-diol + Prephenate + Acceptor <=> 3-Demethylubiquinol + Phenylpyruvate + CO2 + Reduced acceptor (R13441, EC 1.97.1.15). Catalysed by 2-(all-trans-polyprenyl)phenol 6-hydroxylase (prephenate) UbiU: yhbU; 2-(all-trans-polyprenyl)phenol 6-hydroxylase (prephenate) UbiV: DSM104440_01063.
Step 9: 3-Demethylubiquinol <=> Ubiquinol. Reaction R12657 (ubiG), as in step 9 of reaction sequence 61.

Reaction sequence 64:
Step 1: L-Glutamine <=> Carbamoyl phosphate. Reaction R00575 (carB, carA_2), as in step 2 of reaction sequence 21.
Step 2: Carbamoyl phosphate <=> N-Carbamoyl-L-aspartate. Carbamoyl phosphate + L-Aspartate <=> Orthophosphate + N-Carbamoyl-L-aspartate (R01397, EC 2.1.3.2). Catalysed by aspartate carbamoyltransferase catalytic subunit: pyrB (DSM104440_03713).
Step 3: N-Carbamoyl-L-aspartate <=> (S)-Dihydroorotate. (S)-Dihydroorotate + H2O <=> N-Carbamoyl-L-aspartate (R01993, EC 3.5.2.3). Catalysed by dihydroorotase: pyrC (DSM104440_00624), ade_3 (DSM104440_02227), pyrC' (DSM104440_03712).
Step 4: (S)-Dihydroorotate <=> Orotate. (S)-Dihydroorotate + Quinone <=> Orotate + Hydroquinone (R01868, EC 1.3.5.2). Catalysed by dihydroorotate dehydrogenase: pyrD (DSM104440_02441).
Step 5: Orotate + 5-Phospho-alpha-D-ribose 1-diphosphate <=> Orotidine 5'-phosphate. Orotidine 5'-phosphate + Diphosphate <=> Orotate + 5-Phospho-alpha-D-ribose 1-diphosphate (R01870, EC 2.4.2.10). Catalysed by orotate phosphoribosyltransferase: pyrE (DSM104440_03669).
Step 6: Orotidine 5'-phosphate <=> UMP. Orotidine 5'-phosphate <=> UMP + CO2 (R00965, EC 4.1.1.23). Catalysed by orotidine-5'-phosphate decarboxylase: pyrF (DSM104440_02357).

Reaction sequence 65 (genes listed for only part of it):
Step 1: L-Leucine <=> 4-Methyl-2-oxopentanoate. L-Leucine + 2-Oxoglutarate <=> 4-Methyl-2-oxopentanoate + L-Glutamate (R01090, EC 2.6.1.42). Catalysed by branched-chain amino acid aminotransferase: ilvE.
Step 2: 4-Methyl-2-oxopentanoate + Enzyme N6-(lipoyl)lysine => [Dihydrolipoyllysine-residue (2-methylpropanoyl)transferase] S-(3-methylbutanoyl)dihydrolipoyllysine. Reaction R07601 then R07602. No gene is listed for this step.
Step 3: [Dihydrolipoyllysine-residue (2-methylpropanoyl)transferase] S-(3-methylbutanoyl)dihydrolipoyllysine <=> 3-Methylbutanoyl-CoA + Enzyme N6-(dihydrolipoyl)lysine. Reaction R04097. No gene is listed for this step.
Step 4: Enzyme N6-(dihydrolipoyl)lysine <=> Enzyme N6-(lipoyl)lysine. Reaction R07618 (sthA_1, pdhD, lpd), as in step 6 of reaction sequence 3.
Step 5: From the product of step 3: 3-Methylbutanoyl-CoA <=> 3-Methylcrotonyl-CoA. 3-Methylbutanoyl-CoA + FAD <=> 3-Methylcrotonyl-CoA + FADH2 (R04095, EC 1.3.8.4, 1.3.8.7). Catalysed by acyl-CoA dehydrogenase: acrC; isovaleryl-CoA dehydrogenase: mmgC_2 (DSM104440_01784).
Step 6: 3-Methylcrotonyl-CoA <=> 3-Methylglutaconyl-CoA. ATP + 3-Methylcrotonyl-CoA + HCO3- <=> ADP + Orthophosphate + 3-Methylglutaconyl-CoA (R04138, EC 6.4.1.4). Catalysed by 3-methylcrotonyl-CoA carboxylase alpha subunit: accA1 (DSM104440_01771); 3-methylcrotonyl-CoA carboxylase beta subunit: pccB (DSM104440_01776).
Step 7: 3-Methylglutaconyl-CoA <=> (S)-3-Hydroxy-3-methylglutaryl-CoA. (S)-3-Hydroxy-3-methylglutaryl-CoA <=> 3-Methylglutaconyl-CoA + H2O (R02085, EC 4.2.1.18). Catalysed by methylglutaconyl-CoA hydratase: DSM104440_01775.
Step 8: (S)-3-Hydroxy-3-methylglutaryl-CoA <=> Acetoacetate. (S)-3-Hydroxy-3-methylglutaryl-CoA <=> Acetyl-CoA + Acetoacetate (R01360, EC 4.1.3.4). Catalysed by hydroxymethylglutaryl-CoA lyase: yngG (DSM104440_03773).

Reaction sequence 66 (genes listed for only part of it):
Step 1: GTP <=> Formamidopyrimidine nucleoside triphosphate. Reaction R00428 (folE2), as in step 1 of reaction sequence 4.
Step 2: Formamidopyrimidine nucleoside triphosphate <=> 2,5-Diaminopyrimidine nucleoside triphosphate. Reaction R05046 (folE2), as in step 2 of reaction sequence 4.
Step 3: 2,5-Diaminopyrimidine nucleoside triphosphate <=> 2,5-Diamino-6-(5'-triphosphoryl-3',4'-trihydroxy-2'-oxopentyl)-amino-4-oxopyrimidine. Reaction R05048 (folE2), as in step 3 of reaction sequence 4.
Step 4: 2,5-Diamino-6-(5'-triphosphoryl-3',4'-trihydroxy-2'-oxopentyl)-amino-4-oxopyrimidine <=> 7,8-Dihydroneopterin 3'-triphosphate. Reaction R04639 (folE2), as in step 4 of reaction sequence 4.
Step 5: 7,8-Dihydroneopterin 3'-triphosphate <=> 6-Carboxy-5,6,7,8-tetrahydropterin. Reaction R09959. No gene is listed for this step.
Step 6: 6-Carboxy-5,6,7,8-tetrahydropterin <=> 7-Carboxy-7-carbaguanine. Reaction R10002. No gene is listed for this step.
Step 7: 7-Carboxy-7-carbaguanine <=> 7-Cyano-7-carbaguanine. 2 ATP + Ammonia + 7-Carboxy-7-carbaguanine <=> 2 AMP + 2 Diphosphate + 7-Cyano-7-carbaguanine (R09978, EC 6.3.4.20). Catalysed by 7-cyano-7-deazaguanine synthase: queC (DSM104440_01270).
Step 8: 7-Cyano-7-carbaguanine <=> 7-Aminomethyl-7-carbaguanine. 7-Aminomethyl-7-carbaguanine + 2 NADP+ <=> 7-Cyano-7-carbaguanine + 2 NADPH + 2 H+ (R07605, EC 1.7.1.13). Catalysed by 7-cyano-7-deazaguanine reductase: queF (DSM104440_00925).

Reaction sequence 67 (genes listed for only part of it):
Step 1: Sulfur-carrier protein <=> Adenylyl-[sulfur-carrier protein]. Reaction R07459. No gene is listed for this step.
Step 2: Adenylyl-[sulfur-carrier protein] <=> Thiocarboxy-[sulfur-carrier protein]. Reaction R07461. No gene is listed for this step.

The pathway described above: Metabolic pathways - Usitatibacter palustris
KEGG pathway upl01100
